Arginine and proline metabolism in Aspergillus
Subsystem of OtherAsp_10_50_loc (panAsp-GEM), a genome-scale metabolic model of Aspergillus. It holds 32 reactions and 16 genes.

1. L-arginine,NADPH:oxygen oxidoreductase (N-(omega)-hydroxyarginine-forming), EC 1.14.13.39
   NADPH + Oxygen + L-Arginine + H+ <=> H2O + NADP+ + N(omega)-Hydroxyarginine  (cytoplasm)
   Genes: cluster_1961
   Note: Included by getKEGGModelForOrganism (using HMMs)

2. N-(omega)-Hydroxyarginine,NADPH:oxygen oxidoreductase (nitric-oxide-forming), EC 1.14.13.39
   NADPH + 2 Oxygen + H+ + 2 N(omega)-Hydroxyarginine <=> 2 H2O + NADP+ + 2 L-Citrulline + 2 Nitric oxide  (cytoplasm)
   Genes: cluster_1961
   Note: Included by getKEGGModelForOrganism (using HMMs)

3. L-Ornithine:2-oxo-acid aminotransferase, EC 2.6.1.13
   2-Oxoglutarate + L-Ornithine <=> L-Glutamate + L-Glutamate 5-semialdehyde  (cytoplasm)
   Genes: cluster_9488
   Note: Included by getKEGGModelForOrganism (using HMMs)

4. L-glutamate gamma-semialdehyde:NAD+ oxidoreductase, EC 1.2.1.88
   H2O + NAD+ + L-Glutamate 5-semialdehyde <=> NADH + L-Glutamate + H+  (cytoplasm)
   Genes: cluster_3022
   Note: Included by getKEGGModelForOrganism (using HMMs)

5. (S)-1-pyrroline-5-carboxylate:NAD+ oxidoreductase, EC 1.2.1.88
   2 H2O + NAD+ + (S)-1-Pyrroline-5-carboxylate <=> NADH + L-Glutamate + H+  (cytoplasm)
   Genes: cluster_3022
   Note: Included by getKEGGModelForOrganism (using HMMs)

6. (S)-1-pyrroline-5-carboxylate:NADP+ oxidoreductase, EC 1.2.1.88
   2 H2O + NADP+ + (S)-1-Pyrroline-5-carboxylate <=> NADPH + L-Glutamate + H+  (cytoplasm)
   Genes: cluster_3022
   Note: Included by getKEGGModelForOrganism (using HMMs)

7. L-erythro-4-hydroxyglutamate:2-oxoglutarate aminotransferase, EC 2.6.1.1, 2.6.1.23
   2-Oxoglutarate + L-erythro-4-Hydroxyglutamate <=> L-Glutamate + (4R)-4-Hydroxy-2-oxoglutarate  (cytoplasm)
   Genes: cluster_10848
   Note: Included by getKEGGModelForOrganism (using HMMs)

8. L-glutamate gamma-semialdehyde:NAD+ oxidoreductase, EC 1.2.1.88
   H2O + NAD+ + L-Glutamate 5-semialdehyde <=> NADH + L-Glutamate + H+  (cytoplasm)
   Genes: cluster_676
   Note: Included by getKEGGModelForOrganism (using HMMs)

9. (S)-1-pyrroline-5-carboxylate:NAD+ oxidoreductase, EC 1.2.1.88
   2 H2O + NAD+ + (S)-1-Pyrroline-5-carboxylate <=> NADH + L-Glutamate + H+  (cytoplasm)
   Genes: cluster_676
   Note: Included by getKEGGModelForOrganism (using HMMs)

10. (S)-1-pyrroline-5-carboxylate:NADP+ oxidoreductase, EC 1.2.1.88
   2 H2O + NADP+ + (S)-1-Pyrroline-5-carboxylate <=> NADPH + L-Glutamate + H+  (cytoplasm)
   Genes: cluster_676
   Note: Included by getKEGGModelForOrganism (using HMMs)

11. L-ornithine carboxy-lyase (putrescine-forming), EC 4.1.1.17
   L-Ornithine <=> CO2 + Putrescine  (cytoplasm)
   Genes: cluster_12964
   Note: Included by getKEGGModelForOrganism (using HMMs)

12. Putrescine:oxygen oxidoreductase (deaminating), EC 1.4.3.10, 1.4.3.22
   H2O + Oxygen + Putrescine <=> Ammonia + Hydrogen peroxide + 4-Aminobutyraldehyde  (cytoplasm)
   Genes: cluster_3556
   Note: Included by getKEGGModelForOrganism (using HMMs)

13. L-Proline:NAD+ 5-oxidoreductase, EC 1.5.1.2
   NAD+ + L-Proline <=> NADH + H+ + (S)-1-Pyrroline-5-carboxylate  (cytoplasm)
   Genes: cluster_12444
   Note: Included by getKEGGModelForOrganism (using HMMs)

14. L-Proline:NADP+ 5-oxidoreductase, EC 1.5.1.2
   NADP+ + L-Proline <=> NADPH + H+ + (S)-1-Pyrroline-5-carboxylate  (cytoplasm)
   Genes: cluster_12444
   Note: Included by getKEGGModelForOrganism (using HMMs)

15. L-Proline,2-oxoglutarate:oxygen oxidoreductase (4-hydroxylating), EC 1.14.11.2, 1.14.11.57
   Oxygen + 2-Oxoglutarate + L-Proline <=> CO2 + Succinate + Hydroxyproline  (cytoplasm)
   Genes: cluster_14314
   Note: Included by getKEGGModelForOrganism (using HMMs)

16. trans-4-Hydroxy-L-proline:NAD+ 5-oxidoreductase, EC 1.5.1.2
   NAD+ + Hydroxyproline <=> NADH + H+ + L-1-Pyrroline-3-hydroxy-5-carboxylate  (cytoplasm)
   Genes: cluster_12444
   Note: Included by getKEGGModelForOrganism (using HMMs)

17. trans-4-Hydroxy-L-proline:NADP+ 5-oxidoreductase, EC 1.5.1.2
   NADP+ + Hydroxyproline <=> NADPH + H+ + L-1-Pyrroline-3-hydroxy-5-carboxylate  (cytoplasm)
   Genes: cluster_12444
   Note: Included by getKEGGModelForOrganism (using HMMs)

18. L-1-pyrroline-3-hydroxy-5-carboxylate:NAD+ oxidoreductase, EC 1.2.1.88
   2 H2O + NAD+ + L-1-Pyrroline-3-hydroxy-5-carboxylate <=> NADH + H+ + L-erythro-4-Hydroxyglutamate  (cytoplasm)
   Genes: cluster_3022
   Note: Included by getKEGGModelForOrganism (using HMMs)

19. L-1-pyrroline-3-hydroxy-5-carboxylate:NADP+ oxidoreductase, EC 1.2.1.88
   2 H2O + NADP+ + L-1-Pyrroline-3-hydroxy-5-carboxylate <=> NADPH + H+ + L-erythro-4-Hydroxyglutamate  (cytoplasm)
   Genes: cluster_3022
   Note: Included by getKEGGModelForOrganism (using HMMs)

20. L-erythro-4-Hydroxyglutamate:NAD+ oxidoreductase, EC 1.2.1.88
   NADH + H+ + L-erythro-4-Hydroxyglutamate <=> H2O + NAD+ + L-4-Hydroxyglutamate semialdehyde  (cytoplasm)
   Genes: cluster_3022
   Note: Included by getKEGGModelForOrganism (using HMMs)

21. L-erythro-4-Hydroxyglutamate:NAD+ oxidoreductase, EC 1.2.1.88
   NADH + H+ + L-erythro-4-Hydroxyglutamate <=> H2O + NAD+ + L-4-Hydroxyglutamate semialdehyde  (cytoplasm)
   Genes: cluster_676
   Note: Included by getKEGGModelForOrganism (using HMMs)

22. L-1-pyrroline-3-hydroxy-5-carboxylate:NAD+ oxidoreductase, EC 1.2.1.88
   2 H2O + NAD+ + L-1-Pyrroline-3-hydroxy-5-carboxylate <=> NADH + H+ + L-erythro-4-Hydroxyglutamate  (cytoplasm)
   Genes: cluster_676
   Note: Included by getKEGGModelForOrganism (using HMMs)

23. L-1-pyrroline-3-hydroxy-5-carboxylate:NADP+ oxidoreductase, EC 1.2.1.88
   2 H2O + NADP+ + L-1-Pyrroline-3-hydroxy-5-carboxylate <=> NADPH + H+ + L-erythro-4-Hydroxyglutamate  (cytoplasm)
   Genes: cluster_676
   Note: Included by getKEGGModelForOrganism (using HMMs)

24. proline racemase, EC 5.1.1.4
   L-Proline <=> D-Proline  (cytoplasm)
   Genes: cluster_12370
   Note: Included by getKEGGModelForOrganism (using HMMs)

25. 4-Guanidinobutanamide amidohydrolase, EC 3.5.1.4
   H2O + 4-Guanidinobutanamide <=> Ammonia + 4-Guanidinobutanoate  (cytoplasm)
   Genes: cluster_16113
   Note: Included by getKEGGModelForOrganism (using HMMs)

26. trans-3-hydroxy-L-proline hydro-lyase (1-pyrroline-2-carboxylate-forming), EC 4.2.1.77
   trans-3-Hydroxy-L-proline <=> H2O + 1-Pyrroline-2-carboxylate  (cytoplasm)
   Genes: cluster_12370
   Note: Included by getKEGGModelForOrganism (using HMMs)

27. trans-3-hydroxy-L-proline hydro-lyase (1-pyrroline-2-carboxylate-forming), EC 4.2.1.77
   trans-3-Hydroxy-L-proline <=> H2O + 1-Pyrroline-2-carboxylate  (cytoplasm)
   Genes: cluster_10561
   Note: Included by getKEGGModelForOrganism (using HMMs)

28. D-Proline:oxygen oxidoreductase, EC 1.4.3.3
   Oxygen + D-Proline <=> Hydrogen peroxide + 1-Pyrroline-2-carboxylate  (peroxisome)
   Genes: cluster_11990
   Note: Included by getKEGGModelForOrganism (using HMMs)

29. spermidine:oxygen oxidoreductase (spermidine-forming), EC 1.5.3.16, 1.5.3.17
   H2O + Oxygen + Spermine <=> Hydrogen peroxide + Spermidine + 3-Aminopropanal  (extracellular)
   Genes: cluster_1638
   Note: Included by getKEGGModelForOrganism (using HMMs)

30. spermidine:(acceptor) oxidoreductase, EC 1.5.3.14, 1.5.99.6
   H2O + Oxygen + Spermidine <=> Hydrogen peroxide + 4-Aminobutyraldehyde + 1,3-Diaminopropane  (extracellular)
   Genes: cluster_1638
   Note: Included by getKEGGModelForOrganism (using HMMs)

31. L-Arginine amidinohydrolase, EC 3.5.3.1
   H2O + L-Arginine <=> L-Ornithine + Urea  (mitochondrion)
   Genes: cluster_14520
   Note: Included by getKEGGModelForOrganism (using HMMs)

32. Agmatine amidinohydrolase, EC 3.5.3.11
   H2O + Agmatine <=> Urea + Putrescine  (extracellular)
   Genes: cluster_9575
   Note: Included by getKEGGModelForOrganism (using HMMs)